Nucleotide metabolism - Azospirillum thiophilum
KEGG pathway ati01232
Organism: Azospirillum thiophilum (Prokaryotes > Bacteria > Alphaproteobacteria > Azospirillum)
Genes are placed on KEGG's reference pathway by orthology. The organism may not use every step.
Class: Pathway map

Deoxyribonucleotide biosynthesis, ADP/GDP/CDP/UDP => dATP/dGTP/dCTP/dUTP (module M00053, complete in this genome):
1. ADP => dADP. dADP + Thioredoxin disulfide + H2O <=> Thioredoxin + ADP (R02017, EC 1.17.4.1). Catalysed by ribonucleoside-diphosphate reductase alpha chain: AL072_02400, AL072_10130; ribonucleoside-diphosphate reductase beta chain: AL072_10125.
2. dADP <=> dATP. ATP + dADP <=> ADP + dATP (R01137, EC 2.7.4.6). Catalysed by nucleoside-diphosphate kinase: ndk (AL072_10725).
3. New starting compound: GDP => dGDP. dGDP + Thioredoxin disulfide + H2O <=> GDP + Thioredoxin (R02019, EC 1.17.4.1). Catalysed by ribonucleoside-diphosphate reductase alpha chain: AL072_02400, AL072_10130; ribonucleoside-diphosphate reductase beta chain: AL072_10125.
4. dGDP <=> dGTP. ATP + dGDP <=> ADP + dGTP (R01857, EC 2.7.4.6). Catalysed by nucleoside-diphosphate kinase: ndk.
5. New starting compound: CDP => dCDP. dCDP + Thioredoxin disulfide + H2O <=> Thioredoxin + CDP (R02024, EC 1.17.4.1). Catalysed by ribonucleoside-diphosphate reductase alpha chain: AL072_02400, AL072_10130; ribonucleoside-diphosphate reductase beta chain: AL072_10125.
6. dCDP <=> dCTP. ATP + dCDP <=> ADP + dCTP (R02326, EC 2.7.4.6). Catalysed by nucleoside-diphosphate kinase: ndk.
7. New starting compound: UDP <=> dUDP. dUDP + Thioredoxin disulfide + H2O <=> Thioredoxin + UDP (R02018, EC 1.17.4.1). Catalysed by ribonucleoside-diphosphate reductase alpha chain: AL072_02400, AL072_10130; ribonucleoside-diphosphate reductase beta chain: AL072_10125.
8. dUDP <=> dUTP. ATP + dUDP <=> ADP + dUTP (R02331, EC 2.7.4.6). Catalysed by nucleoside-diphosphate kinase: ndk.

Pyrimidine deoxyribonucleotide biosynthesis, UDP => dTTP (module M00938, complete in this genome):
1. UDP <=> dUDP. Reaction R02018 (AL072_02400, AL072_10130, AL072_10125), as in step 7 of module M00053.
2. dUDP <=> dUTP. Reaction R02331 (ndk), as in step 8 of module M00053.
3. dUTP => dUMP. dUTP + H2O <=> dUMP + Diphosphate (R02100, EC 3.6.1.23). Catalysed by dUTP diphosphatase: AL072_04120.
4. dUMP => dTMP. 5,10-Methylenetetrahydrofolate + dUMP + NADPH + H+ <=> Tetrahydrofolate + dTMP + NADP+ (R06613, EC 2.1.1.148). Catalysed by thymidylate synthase (FAD): AL072_13975.
5. dTMP => dTDP. ATP + dTMP <=> ADP + dTDP (R02094, EC 2.7.4.9). Catalysed by dTMP kinase: AL072_10665.
6. dTDP <=> dTTP. ATP + dTDP <=> ADP + dTTP (R02093, EC 2.7.4.6). Catalysed by nucleoside-diphosphate kinase: ndk.

Guanine ribonucleotide biosynthesis, IMP => GDP,GTP (module M00050, complete in this genome):
1. IMP => Xanthosine 5'-phosphate. IMP + NAD+ + H2O <=> Xanthosine 5'-phosphate + NADH + H+ (R01130, EC 1.1.1.205). Catalysed by IMP dehydrogenase: AL072_08460.
2. Xanthosine 5'-phosphate => GMP. ATP + Xanthosine 5'-phosphate + Ammonia <=> AMP + Diphosphate + GMP (R01230, EC 6.3.5.2). Catalysed by GMP synthase (glutamine-hydrolysing): guaA (AL072_10225), AL072_17170. Alternatively: ATP + Xanthosine 5'-phosphate + L-Glutamine + H2O <=> AMP + Diphosphate + GMP + L-Glutamate (R01231, EC 6.3.5.2). Catalysed by GMP synthase (glutamine-hydrolysing): guaA, AL072_17170.
3. GMP <=> GDP. ATP + GMP <=> ADP + GDP (R00332, EC 2.7.4.8). Catalysed by guanylate kinase: AL072_11580.
4. GDP <=> GTP. ATP + GDP <=> ADP + GTP (R00330, EC 2.7.4.6). Catalysed by nucleoside-diphosphate kinase: ndk.

Pyrimidine ribonucleotide biosynthesis, UMP => UDP/UTP,CDP/CTP (module M00052, complete in this genome):
1. UMP <=> UDP. ATP + UMP <=> ADP + UDP (R00158, EC 2.7.4.22). Catalysed by uridylate kinase: pyrH (AL072_12690).
2. UDP <=> UTP. ATP + UDP <=> ADP + UTP (R00156, EC 2.7.4.6). Catalysed by nucleoside-diphosphate kinase: ndk.
3. UTP => CTP. ATP + UTP + Ammonia <=> ADP + Orthophosphate + CTP (R00571, EC 6.3.4.2). Catalysed by CTP synthase: AL072_12880. Alternatively: ATP + UTP + L-Glutamine + H2O <=> ADP + Orthophosphate + CTP + L-Glutamate (R00573, EC 6.3.4.2). Catalysed by CTP synthase: AL072_12880.
4. CTP <=> CDP. ATP + CDP <=> ADP + CTP (R00570, EC 2.7.4.6). Catalysed by nucleoside-diphosphate kinase: ndk.

Adenine ribonucleotide degradation, AMP => Urate (module M00958, complete in this genome):
1. AMP => IMP. Reaction R00181. No gene is listed for this step.
2. IMP => Inosine. IMP + H2O <=> Inosine + Orthophosphate (R01126, EC 3.1.3.5). Catalysed by 5'/3'-nucleotidase: AL072_11910; 5'-nucleotidase / UDP-sugar diphosphatase: AL072_17165.
3. From the substrate of step 1: AMP => Adenosine. AMP + H2O <=> Adenosine + Orthophosphate (R00183, EC 3.1.3.5). Catalysed by 5'/3'-nucleotidase: AL072_11910; 5'-nucleotidase / UDP-sugar diphosphatase: AL072_17165.
4. Adenosine => Inosine. Adenosine + H2O <=> Inosine + Ammonia (R01560, EC 3.5.4.4). Catalysed by adenosine deaminase: AL072_03985; purine-nucleoside/S-methyl-5'-thioadenosine phosphorylase / adenosine deaminase: AL072_07800.
5. Inosine <=> Hypoxanthine. Inosine + Orthophosphate <=> Hypoxanthine + alpha-D-Ribose 1-phosphate (R01863, EC 2.4.2.1). Catalysed by purine-nucleoside phosphorylase: AL072_21380; purine-nucleoside/S-methyl-5'-thioadenosine phosphorylase / adenosine deaminase: AL072_07800.
6. Hypoxanthine => Xanthine. Hypoxanthine + NAD+ + H2O <=> Xanthine + NADH + H+ (R01768, EC 1.17.1.4). Catalysed by xanthine dehydrogenase YagR molybdenum-binding subunit: AL072_19040, AL072_23640; xanthine dehydrogenase YagS FAD-binding subunit: AL072_19035, AL072_23635; xanthine dehydrogenase small subunit: AL072_14460; xanthine dehydrogenase YagT iron-sulfur-binding subunit: AL072_19030, AL072_23630.
7. Xanthine => Urate. Xanthine + NAD+ + H2O <=> Urate + NADH + H+ (R02103, EC 1.17.1.4). Catalysed by xanthine dehydrogenase YagR molybdenum-binding subunit: AL072_19040, AL072_23640; xanthine dehydrogenase YagS FAD-binding subunit: AL072_19035, AL072_23635; xanthine dehydrogenase small subunit: AL072_14460; xanthine dehydrogenase YagT iron-sulfur-binding subunit: AL072_19030, AL072_23630.

Adenine ribonucleotide biosynthesis, IMP => ADP,ATP (module M00049, complete in this genome):
1. IMP => N6-(1,2-Dicarboxyethyl)-AMP. GTP + IMP + L-Aspartate <=> GDP + Orthophosphate + N6-(1,2-Dicarboxyethyl)-AMP (R01135, EC 6.3.4.4). Catalysed by adenylosuccinate synthase: AL072_15800.
2. N6-(1,2-Dicarboxyethyl)-AMP => AMP. N6-(1,2-Dicarboxyethyl)-AMP <=> Fumarate + AMP (R01083, EC 4.3.2.2). Catalysed by adenylosuccinate lyase: AL072_01025.
3. AMP <=> ADP. ATP + AMP <=> 2 ADP (R00127, EC 2.7.4.3). Catalysed by adenylate kinase: AL072_01370.
4. ADP <=> ATP. ATP + NDP <=> ADP + Nucleoside triphosphate (R00331, EC 2.7.4.6). Catalysed by nucleoside-diphosphate kinase: ndk.

Guanine ribonucleotide degradation, GMP => Urate (module M00959, complete in this genome):
1. GMP => Guanosine. GMP + H2O <=> Guanosine + Orthophosphate (R01227, EC 3.1.3.5). Catalysed by 5'/3'-nucleotidase: AL072_11910; 5'-nucleotidase / UDP-sugar diphosphatase: AL072_17165.
2. Guanosine <=> Guanine. Guanosine + Orthophosphate <=> Guanine + alpha-D-Ribose 1-phosphate (R02147, EC 2.4.2.1). Catalysed by purine-nucleoside phosphorylase: AL072_21380; purine-nucleoside/S-methyl-5'-thioadenosine phosphorylase / adenosine deaminase: AL072_07800.
3. Guanine => Xanthine. Guanine + H2O <=> Xanthine + Ammonia (R01676, EC 3.5.4.3). Catalysed by guanine deaminase: AL072_25400.
4. Xanthine => Urate. Reaction R02103 (AL072_19040, AL072_23640, AL072_19035, AL072_23635, AL072_14460, AL072_19030, AL072_23630), as in step 7 of module M00958.

Further reactions:
  AMP => Adenine. AMP + H2O <=> Adenine + D-Ribose 5-phosphate (R00182, EC 3.2.2.4). Catalysed by AMP nucleosidase: AL072_00445.
  Adenine <=> AMP. AMP + Diphosphate <=> Adenine + 5-Phospho-alpha-D-ribose 1-diphosphate (R00190, EC 2.4.2.7). Catalysed by adenine phosphoribosyltransferase: AL072_28675.
  Adenine => Hypoxanthine. Adenine + H2O <=> Hypoxanthine + Ammonia (R01244, EC 3.5.4.2). Catalysed by adenine deaminase: AL072_28720.
  GMP => IMP. IMP + Ammonia + NADP+ <=> GMP + NADPH + H+ (R01134, EC 1.7.1.7). Catalysed by GMP reductase: AL072_29750.
  dGTP => Deoxyguanosine. dGTP + H2O <=> Deoxyguanosine + Triphosphate (R01856, EC 3.1.5.1). Catalysed by dGTPase: AL072_22535.
  dGMP => Deoxyguanosine. dGMP + H2O <=> Deoxyguanosine + Orthophosphate (R01968, EC 3.1.3.5, 3.1.3.89). Catalysed by 5'/3'-nucleotidase: AL072_11910; 5'-nucleotidase: AL072_20450; 5'-nucleotidase / UDP-sugar diphosphatase: AL072_17165.
  Deoxyguanosine <=> Guanine. Deoxyguanosine + Orthophosphate <=> Guanine + 2-Deoxy-D-ribose 1-phosphate (R01969, EC 2.4.2.1). Catalysed by purine-nucleoside phosphorylase: AL072_21380.
  Guanine => GMP. GMP + Diphosphate <=> Guanine + 5-Phospho-alpha-D-ribose 1-diphosphate (R01229, EC 2.4.2.22). Catalysed by xanthine phosphoribosyltransferase: AL072_05215.
  dGMP <=> dGDP. ATP + dGMP <=> ADP + dGDP (R02090, EC 2.7.4.8). Catalysed by guanylate kinase: AL072_11580.
  Cytosine => Uracil. Cytosine + H2O <=> Uracil + Ammonia (R00974, EC 3.5.4.1). Catalysed by cytosine/creatinine deaminase: AL072_22715.
  Uracil => UMP. UMP + Diphosphate <=> Uracil + 5-Phospho-alpha-D-ribose 1-diphosphate (R00966, EC 2.4.2.9). Catalysed by uracil phosphoribosyltransferase: AL072_05615.
  UMP => Uridine. UMP + H2O <=> Uridine + Orthophosphate (R00963, EC 3.1.3.5). Catalysed by 5'/3'-nucleotidase: AL072_11910; 5'-nucleotidase / UDP-sugar diphosphatase: AL072_17165.
  CMP => Cytidine. CMP + H2O <=> Cytidine + Orthophosphate (R00511, EC 3.1.3.5). Catalysed by 5'/3'-nucleotidase: AL072_11910; 5'-nucleotidase / UDP-sugar diphosphatase: AL072_17165.
  CMP <=> CDP. ATP + CMP <=> ADP + CDP (R00512, EC 2.7.4.25). Catalysed by CMP/dCMP kinase: AL072_02415.
  Cytidine => Uridine. Cytidine + H2O <=> Uridine + Ammonia (R01878, EC 3.5.4.5). Catalysed by cytidine deaminase: AL072_21385.
  dUMP => dUDP. ATP + dUMP <=> ADP + dUDP (R02098, EC 2.7.4.9). Catalysed by dTMP kinase: AL072_10665.
  dUMP => Deoxyuridine. dUMP + H2O <=> Deoxyuridine + Orthophosphate (R02102, EC 3.1.3.5, 3.1.3.89). Catalysed by 5'/3'-nucleotidase: AL072_11910; 5'-nucleotidase: AL072_20450; 5'-nucleotidase / UDP-sugar diphosphatase: AL072_17165.
  dCMP => Deoxycytidine. dCMP + H2O <=> Deoxycytidine + Orthophosphate (R01664, EC 3.1.3.5, 3.1.3.89). Catalysed by 5'/3'-nucleotidase: AL072_11910; 5'-nucleotidase: AL072_20450; 5'-nucleotidase / UDP-sugar diphosphatase: AL072_17165.
  dCMP <=> dCDP. ATP + dCMP <=> ADP + dCDP (R01665, EC 2.7.4.25). Catalysed by CMP/dCMP kinase: AL072_02415.
  Deoxycytidine => Deoxyuridine. Deoxycytidine + H2O <=> Deoxyuridine + Ammonia (R02485, EC 3.5.4.5). Catalysed by cytidine deaminase: AL072_21385.
  dCTP => dUTP. dCTP + H2O <=> dUTP + Ammonia (R02325, EC 3.5.4.13). Catalysed by dCTP deaminase: dcd (AL072_07935).
  dTMP => Thymidine. dTMP + H2O <=> Thymidine + Orthophosphate (R01569, EC 3.1.3.5, 3.1.3.89). Catalysed by 5'/3'-nucleotidase: AL072_11910; 5'-nucleotidase: AL072_20450; 5'-nucleotidase / UDP-sugar diphosphatase: AL072_17165.
  Thymidine <=> Thymine. Thymidine + Orthophosphate <=> Thymine + 2-Deoxy-D-ribose 1-phosphate (R01570, EC 2.4.2.4). Catalysed by thymidine phosphorylase: AL072_21370, AL072_23725.
  dTTP => dTMP. dTTP + H2O <=> dTMP + Diphosphate (R11323, EC 3.6.1.9, 3.6.1.-). Catalysed by nucleoside triphosphate diphosphatase: AL072_27165; nucleoside triphosphate pyrophosphatase: AL072_04545, AL072_25710.
  Adenosine <=> Adenine. Adenosine + Orthophosphate <=> Adenine + alpha-D-Ribose 1-phosphate (R01561, EC 2.4.2.1). Catalysed by purine-nucleoside phosphorylase: AL072_21380; purine-nucleoside/S-methyl-5'-thioadenosine phosphorylase / adenosine deaminase: AL072_07800.
  Xanthine => Xanthosine 5'-phosphate. Xanthosine 5'-phosphate + Diphosphate <=> Xanthine + 5-Phospho-alpha-D-ribose 1-diphosphate (R02142, EC 2.4.2.22). Catalysed by xanthine phosphoribosyltransferase: AL072_05215.
  Xanthosine 5'-phosphate => Xanthosine. Xanthosine 5'-phosphate + H2O <=> Xanthosine + Orthophosphate (R02719, EC 3.1.3.5). Catalysed by 5'/3'-nucleotidase: AL072_11910; 5'-nucleotidase / UDP-sugar diphosphatase: AL072_17165.
  Xanthosine <=> Xanthine. Xanthosine + Orthophosphate <=> Xanthine + alpha-D-Ribose 1-phosphate (R02297, EC 2.4.2.1). Catalysed by purine-nucleoside phosphorylase: AL072_21380.
  ATP => AMP. ATP + H2O <=> AMP + Diphosphate (R00087, EC 3.6.1.9). Catalysed by nucleoside triphosphate diphosphatase: AL072_27165.
  GTP => GMP. GTP + H2O <=> GMP + Diphosphate (R00426, EC 3.6.1.9). Catalysed by nucleoside triphosphate diphosphatase: AL072_27165.
  UTP => UMP. UTP + H2O <=> UMP + Diphosphate (R00662, EC 3.6.1.9, 3.6.1.-). Catalysed by nucleoside triphosphate diphosphatase: AL072_27165; nucleoside triphosphate pyrophosphatase: AL072_04545, AL072_25710.
  CTP => CMP. CTP + H2O <=> CMP + Diphosphate (R00515, EC 3.6.1.9, 3.6.1.-). Catalysed by nucleoside triphosphate diphosphatase: AL072_27165; nucleoside triphosphate pyrophosphatase: AL072_04545, AL072_25710.
  XTP => Xanthosine 5'-phosphate. XTP + H2O <=> Xanthosine 5'-phosphate + Diphosphate (R02720, EC 3.6.1.66). Catalysed by XTP/dITP diphosphohydrolase: AL072_04465.
  dIDP <=> dITP. ATP + dIDP <=> ADP + dITP (R03530, EC 2.7.4.6). Catalysed by nucleoside-diphosphate kinase: ndk.
  dITP => 2'-Deoxyinosine 5'-phosphate. dITP + H2O <=> 2'-Deoxyinosine 5'-phosphate + Diphosphate (R03531, EC 3.6.1.66). Catalysed by XTP/dITP diphosphohydrolase: AL072_04465.
  2'-Deoxyinosine 5'-phosphate => Deoxyinosine. 2'-Deoxyinosine 5'-phosphate + H2O <=> Deoxyinosine + Orthophosphate (R12958, EC 3.1.3.5, 3.1.3.89). Catalysed by 5'/3'-nucleotidase: AL072_11910; 5'-nucleotidase: AL072_20450; 5'-nucleotidase / UDP-sugar diphosphatase: AL072_17165.
  Deoxyinosine <=> Hypoxanthine. Deoxyinosine + Orthophosphate <=> Hypoxanthine + 2-Deoxy-D-ribose 1-phosphate (R02748, EC 2.4.2.1). Catalysed by purine-nucleoside phosphorylase: AL072_21380.
  IDP <=> ITP. ATP + IDP <=> ADP + ITP (R00722, EC 2.7.4.6). Catalysed by nucleoside-diphosphate kinase: ndk.
  dAMP <=> dADP. ATP + dAMP <=> ADP + dADP (R01547, EC 2.7.4.3). Catalysed by adenylate kinase: AL072_01370.
  dAMP => Deoxyadenosine. dAMP + H2O <=> Deoxyadenosine + Orthophosphate (R02088, EC 3.1.3.5, 3.1.3.89). Catalysed by 5'/3'-nucleotidase: AL072_11910; 5'-nucleotidase: AL072_20450; 5'-nucleotidase / UDP-sugar diphosphatase: AL072_17165.
  Deoxyadenosine => Deoxyinosine. Deoxyadenosine + H2O <=> Deoxyinosine + Ammonia (R02556, EC 3.5.4.4). Catalysed by adenosine deaminase: AL072_03985.
  Deoxyadenosine <=> Adenine. Deoxyadenosine + Orthophosphate <=> Adenine + 2-Deoxy-D-ribose 1-phosphate (R02557, EC 2.4.2.1). Catalysed by purine-nucleoside phosphorylase: AL072_21380.

Modules complete in this genome:
  Adenine ribonucleotide biosynthesis, IMP => ADP,ATP (M00049)
  Guanine ribonucleotide biosynthesis, IMP => GDP,GTP (M00050)
  Pyrimidine ribonucleotide biosynthesis, UMP => UDP/UTP,CDP/CTP (M00052)
  Deoxyribonucleotide biosynthesis, ADP/GDP/CDP/UDP => dATP/dGTP/dCTP/dUTP (M00053)
  Pyrimidine deoxyribonucleotide biosynthesis, UDP => dTTP (M00938)
  Guanine ribonucleotide degradation, GMP => Urate (M00959)
  Adenine ribonucleotide degradation, AMP => Urate (M00958)
